One subsystem of KBase model GCF_900078695.1, a genome-scale metabolic model of Bordetella trematum: 17 reactions and 29 genes.
The model file names no subsystems; reactions are grouped by the subsystem or pathway that their identifiers have in BiGG, VMH, KEGG or MetaCyc, so a group may be only a fragment of its pathway.

1. D-Glyceraldehyde-3-phosphate:NAD+ oxidoreductase(phosphorylating), EC 1.2.1.12, 1.2.1.59
   NAD + Phosphate + Glyceraldehyde3-phosphate ⇌ NADH + H+ + 1,3-Bisphospho-D-glycerate  (cytosol)
   Genes: A6744_RS10695

2. ATP:3-phospho-D-glycerate 1-phosphotransferase, EC 2.7.2.3
   ATP + 3-Phosphoglycerate ⇌ ADP + 1,3-Bisphospho-D-glycerate  (cytosol)
   Genes: A6744_RS10700

3. 3-Phospho-D-glyceroyl phosphate phosphohydrolase, EC 3.6.1.7
   H2O + 1,3-Bisphospho-D-glycerate → Phosphate + H+ + 3-Phosphoglycerate  (cytosol)
   Genes: A6744_RS05840

4. 2-Phospho-D-glycerate 2,3-phosphomutase, EC 5.4.2.1, 5.4.2.11, 5.4.2.12
   2-Phospho-D-glycerate ⇌ 3-Phosphoglycerate  (cytosol)
   Genes: A6744_RS07290

5. GTP:oxaloacetate carboxy-lyase (adding GTP;phosphoenolpyruvate-forming), EC 4.1.1.32
   Oxaloacetate + GTP → CO2 + GDP + Phosphoenolpyruvate  (cytosol)
   Genes: A6744_RS14835

6. ATP:pyruvate 2-O-phosphotransferase, EC 2.7.1.40
   ATP + Pyruvate ⇌ ADP + Phosphoenolpyruvate + H+  (cytosol)
   Genes: A6744_RS02300

7. 2-phospho-D-glycerate hydro-lyase (phosphoenolpyruvate-forming), EC 4.2.1.11
   2-Phospho-D-glycerate ⇌ H2O + Phosphoenolpyruvate  (cytosol)
   Genes: A6744_RS12875

8. (S)-Lactate:NAD+ oxidoreductase, EC 1.1.1.27
   NAD + L-Lactate ⇌ NADH + Pyruvate + H+  (cytosol)
   Genes: A6744_RS05835 and A6744_RS15815 and A6744_RS11795 and A6744_RS00860

9. pyruvate:thiamin diphosphate acetaldehydetransferase (decarboxylating), EC 1.2.4.1, 2.2.1.6, 4.1.1.1
   Pyruvate + TPP + H+ → CO2 + 2-Hydroxyethyl-ThPP  (cytosol)
   Genes: (A6744_RS05785 and A6744_RS01030 and A6744_RS01035) or (A6744_RS17130 and A6744_RS13245 and A6744_RS13175)

10. 2-(alpha-Hydroxyethyl)thiamine diphosphate:lipoamide, EC 1.2.4.1
   Lipoamide + 2-Hydroxyethyl-ThPP ⇌ TPP + S-Acetyldihydrolipoamide  (cytosol)
   Genes: A6744_RS17130 and A6744_RS13175 and A6744_RS13245

11. D-glyceraldehyde-3-phosphate aldose-ketose-isomerase, EC 5.3.1.1
   Glyceraldehyde3-phosphate ⇌ Glycerone-phosphate  (cytosol)
   Genes: A6744_RS00950

12. Ethanol:NAD+ oxidoreductase, EC 1.1.1.1, 1.1.1.71
   NAD + Ethanol ⇌ NADH + H+ + Acetaldehyde  (cytosol)
   Genes: A6744_RS04955 and A6744_RS03210 and A6744_RS04685 and A6744_RS07840

13. Acetaldehyde:NAD+ oxidoreductase, EC 1.2.1.3, 1.2.1.5
   H2O + NAD + Acetaldehyde → NADH + Acetate + 2 H+  (cytosol)
   Genes: A6744_RS05775 and A6744_RS10135 and A6744_RS14940

14. Acetate:CoA ligase (AMP-forming), EC 6.2.1.1
   ATP + CoA + Acetate ⇌ PPi + AMP + Acetyl-CoA + H+  (cytosol)
   Genes: A6744_RS12900 and A6744_RS12780

15. alpha-D-Glucose 1-phosphate 1,6-phosphomutase, EC 5.4.2.2, 5.4.2.5
   Glucose-1-phosphate ⇌ D-glucose-6-phosphate  (cytosol)
   Genes: A6744_RS08900

16. alpha-D-Glucose 6-phosphate ketol-isomerase, EC 5.1.3.15, 5.3.1.9
   D-glucose-6-phosphate ⇌ beta-D-Glucose 6-phosphate  (cytosol)
   Genes: A6744_RS08895

17. beta-D-Glucose 6-phosphate ketol-isomerase, EC 5.3.1.9
   beta-D-Glucose 6-phosphate ⇌ D-fructose-6-phosphate  (cytosol)
   Genes: A6744_RS08895

Subsystem: Glycolysis / Gluconeogenesis